Organism: Homo sapiens
Category: Metabolic

Summary
A triglyceride (TG, triacylglycerol, TAG, or triacylglyceride) is an ester derived from glycerol and three fatty acids. Triglycerides are the main constituents of body fat in humans and other animals, as well as vegetable fat. They are also present in the blood to enable the bidirectional transference of adipose fat and blood glucose from the liver, and are a major component of human skin oils. (Wikipedia) De novo biosynthesis of triglycerides is also known as the phosphatidic acid pathway, and it is mainly associated with the liver and adipose tissue. All membrane-localized enzymes are coloured dark green in the image. First, dihydroxyacetone phosphate (or glycerone phosphate) from glycolysis is used by the cytosolic enzyme glycerol-3-phosphate dehydrogenase [NAD(+)] to synthesize sn-glycerol 3-phosphate. Second, the mitochondrial outer membrane enzyme glycerol-3-phosphate acyltransferase esterifies an acyl-group to the sn-1 position of sn-glycerol 3-phosphate to form 1-acyl-sn-glycerol 3-phosphate (lysophosphatidic acid or LPA). The next three steps are localized to the endoplasmic reticulum membrane. The enzyme 1-acyl-sn-glycerol-3-phosphate acyltransferase converts LPA into phosphatidic acid (1,2-diacyl-sn-glycerol 3-phosphate) by esterifying an acyl-group to the sn-2 position of the glycerol backbone. Next, magnesium-dependent phosphatidate phosphatase catalyzes the conversion of phosphatidic acid into diacylglycerol. Last, the enzyme diacylglycerol O-acyltransferase synthesizes triacylglycerol from diacylglycerol and a fatty acyl-CoA.

Steps
1. NADH + Dihydroxyacetone phosphate + Hydrogen Ion => NAD + Glycerol 3-phosphate; catalyst: Glycerol-3-phosphate dehydrogenase [NAD(+)], cytoplasmic (GPD1)
2. Octanoyl-CoA + Glycerol 3-phosphate => Coenzyme A + LPA(8:0/0:0); catalyst: Glycerol-3-phosphate acyltransferase 1, mitochondrial (GPAM)
3. LPA(8:0/0:0) + Isodocosanoyl-CoA => Coenzyme A + PA(8:0/i-22:0); catalyst: 1-acyl-sn-glycerol-3-phosphate acyltransferase alpha (AGPAT1)
4. Water + PA(8:0/i-22:0) => DG(8:0/i-22:0/0:0) + Phosphate; catalyst: Phosphatidate phosphatase LPIN1 (LPIN1)
5. Anteisotridecanoyl-CoA + DG(8:0/i-22:0/0:0) => Coenzyme A + TG(8:0/i-22:0/a-13:0); catalyst: Diacylglycerol O-acyltransferase 1 (DGAT1)

Linked pathways
Glycolysis via Dihydroxyacetone phosphate

Proteins
Glycerol-3-phosphate acyltransferase 1, mitochondrial (GPAM, Q9HCL2); Glycerol-3-phosphate dehydrogenase [NAD(+)], cytoplasmic (GPD1, P21695); 1-acyl-sn-glycerol-3-phosphate acyltransferase alpha (AGPAT1, Q99943); Diacylglycerol O-acyltransferase 1 (DGAT1, O75907); Phosphatidate phosphatase LPIN1 (LPIN1, Q14693)

Metabolites
Anteisotridecanoyl-CoA; Coenzyme A; DG(8:0/i-22:0/0:0); Dihydroxyacetone phosphate; Glycerol 3-phosphate; Hydrogen Ion; Isodocosanoyl-CoA; LPA(8:0/0:0); NAD; NADH; Octanoyl-CoA; PA(8:0/i-22:0); Phosphate; TG(8:0/i-22:0/a-13:0); Water

References
PMID 18238778, PMID 21873652, PMID 16214399, PMID 8944226, PMID 24549054, PMID 7772607, PMID 14702039, PMID 17974005

Pathway: De Novo Triacylglycerol Biosynthesis TG(8:0/i-22:0/a-13:0) (SMP0037819, PW038722)